NCI_H226 (SysBioChalmers/EnzymeConstrained_humanModels): Inositol phosphate metabolism
Organism: Homo sapiens
86 reactions and 85 genes.

- 5-pp-inspP5 + H2O => H+ + myo-inositol-hexakisphosphate + Pi in the nucleus. HMR_7654 (EC 2.7.4.21), encoded by IP6K2 or PPIP5K2 or IP6K3 or PPIP5K1 or IP6K1.
- 1D-myo-inositol-1,3,4,6-tetrakisphosphate + ATP => 1D-myo-inositol-1,3,4,5,6-pentakisphosphate + ADP + H+ in the nucleus. HMR_8800 (EC 2.7.1.151), encoded by IPMK.
- 1D-myo-inositol-bisdiphosphate-tetrakisphosphate + 2 H2O => 1D-myo-inositol-1,3,4,5,6-pentakisphosphate + Pi + PPi in the nucleus. HMR_8836 (EC 2.7.4.21), encoded by IP6K2 or PPIP5K2 or IP6K3 or PPIP5K1 or IP6K1.
- 1D-myo-inositol-bisdiphosphate-tetrakisphosphate + H2O => 1D-myo-inositol-1,3,4,5,6-pentakisphosphate + H+ + Pi in the nucleus. Diphosphoinositol-1, 3, 4, 6-Tetrakisphosphate Diphosphohydrolase, Nucleus, encoded by IP6K2 or IP6K3 or IP6K1. PMID 11502751.
- H2O + PI pool => 1,2-diacylglycerol-LD-PI pool + inositol-1-phosphate in the cytosol. HMR_0663 (EC 3.1.4.11), encoded by PLCB4 or PLCG1 or PLCB2 or PLCB3 or PLCL2 or PLCD3 or ENSG00000182621 or ENSG00000197943 or PLCXD2. PMID 11509606, 7356635.
- inositol-1-phosphate => glucose-6-phosphate in the cytosol. HMR_4308 (EC 5.5.1.4), encoded by ISYNA1. PMID 12941308.
- glucose-6-phosphate => 1D-myo-inositol-3-phosphate in the cytosol. HMR_6572 (EC 5.5.1.4), encoded by ISYNA1.
- 1D-myo-inositol-3-phosphate + H2O => inositol + Pi in the cytosol. HMR_6571 (EC 3.1.3.25), encoded by BPNT2 or IMPA1 or IMPA2.
- H2O + inositol-1-phosphate => inositol + Pi in the cytosol. HMR_6540 (EC 3.1.3.25), encoded by BPNT2 or IMPA1 or IMPA2. PMID 1319157, 2829849, 2906139, 2999094.
- ATP + PI pool => 1-phosphatidyl-1D-myo-inositol-3-phosphate + ADP + H+ in the cytosol. HMR_6542 (EC 2.7.1.137), encoded by PIK3C3.
- 1-phosphatidyl-1D-myo-inositol-3-phosphate + H2O => PI pool + Pi in the cytosol. HMR_6543 (EC 3.1.3.64), encoded by MTMR12 or MTM1. PMID 7556092.
- ATP + PI pool => 1-phosphatidyl-1D-myo-inositol-4-phosphate + ADP + H+ in the cytosol. HMR_6546 (EC 2.7.1.67), encoded by PI4K2B or PI4KB or PI4K2A or PI4KA or ENSG00000281028. PMID 7556092.
- 1-phosphatidyl-1D-myo-inositol-4-phosphate + H2O => PI pool + Pi in the cytosol. HMR_6547 (EC 3.1.3.-), encoded by MTMR7 or PHPT1 or MTMR1 or MTMR2 or TNS2 or NT5DC3 or FIG4 or NT5C or SGPP1 or CTDSPL2 or PTPRQ or MTMR6 or DUSP11 or PTPDC1 or SGPP2 or MTMR14 or INPPL1 or PMPCA or INPP5F or NT5M or PLPP6 or SACM1L or MDP1. PMID 7556092.
- ATP + PI pool => 1-phosphatidyl-1D-myo-inositol-5-phosphate + ADP in the cytosol. HMR_6579 (EC 2.7.1.68), encoded by PIP5K1A or PIP5K1C. PMID 9211928, 10231032, 11493657, 10358929.
- 1-phosphatidyl-1D-myo-inositol-5-phosphate + ATP => ADP + phosphatidylinositol-4,5-bisphosphate in the cytosol. HMR_6554 (EC 2.7.1.149), encoded by PIP4K2A or PIP4K2C or PIP4K2B. PMID 9356448, 7567999, 11756679, 9295334, 7556092.
- H2O + phosphatidylinositol-4,5-bisphosphate => 1-phosphatidyl-1D-myo-inositol-4-phosphate + Pi in the cytosol. HMR_6552 (EC 3.1.3.36), encoded by SYNJ2 or OCRL or INPP5E or SYNJ1 or INPP5B.
- 1-phosphatidyl-1D-myo-inositol-4-phosphate + ATP => 1-phosphatidyl-1D-myo-inositol-3,4-bisphosphate + ADP + H+ in the cytosol. HMR_6548 (EC 2.7.1.154), encoded by PIK3C2A and PIK3C2B.
- 1-phosphatidyl-1D-myo-inositol-3,4-bisphosphate + H2O => 1-phosphatidyl-1D-myo-inositol-3-phosphate + Pi in the cytosol. 1-Phosphatidyl-1D-Myo-Inositol-3, 4-Bisphosphate 4-Phosphohydrolase (EC 3.1.3.66), encoded by INPP4A.
- 1-phosphatidyl-1D-myo-inositol-3-phosphate + ATP => 1-phosphatidyl-myo-inositol-3,5-bisphosphate + ADP in the cytosol. HMR_6544 (EC 2.7.1.150), encoded by PIKFYVE. PMID 9211928, 10231032, 11493657, 10358929.
- 1-phosphatidyl-myo-inositol-3,5-bisphosphate + H2O => 1-phosphatidyl-1D-myo-inositol-3-phosphate + Pi in the cytosol. HMR 6545 (EC 3.1.3.-), encoded by MTMR7 or PHPT1 or MTMR1 or MTMR2 or TNS2 or NT5DC3 or FIG4 or NT5C or SGPP1 or CTDSPL2 or PTPRQ or MTMR6 or DUSP11 or PTPDC1 or SGPP2 or MTMR14 or INPPL1 or PMPCA or INPP5F or NT5M or PLPP6 or SACM1L or MDP1.
- 1-phosphatidyl-1D-myo-inositol-3-phosphate + ATP => 1-phosphatidyl-1D-myo-inositol-3,4-bisphosphate + ADP + H+ in the cytosol. HMR_8813 (EC 2.7.1.68), encoded by PIP5K1A or PIP5K1C.
- 1-phosphatidyl-1D-myo-inositol-3,4-bisphosphate + H2O => 1-phosphatidyl-1D-myo-inositol-4-phosphate + Pi in the cytosol. Phosphatidylinositol-3, 4, 5-Trisphosphate 3-Phosphatase (EC 3.1.3.67), encoded by PTEN.
- 1-phosphatidyl-1D-myo-inositol-4-phosphate + ATP => ADP + H+ + phosphatidylinositol-4,5-bisphosphate in the cytosol. HMR_6551 (EC 2.7.1.68), encoded by PIP5K1A or PIP5K1C.
- H2O + phosphatidylinositol-4,5-bisphosphate => 1-phosphatidyl-1D-myo-inositol-5-phosphate + Pi in the cytosol. HMR_6553 (EC 3.1.3.78), encoded by PIP4P2 or PIP4P1.
- 1-phosphatidyl-1D-myo-inositol-5-phosphate + H2O => PI pool + Pi in the cytosol. Phosphatidylinositol-3, 4, 5-Trisphosphate 3-Phosphatase (EC 3.1.3.67), encoded by PTEN. PMID 7556092, 9367831.
- H2O + PI pool => 1,2-diacylglycerol-LD-TAG pool + H+ + inositol-1-phosphate in the cytosol. HMR_8832 (EC 3.1.4.11), encoded by PLCB4 or PLCG1 or PLCB2 or PLCB3 or PLCL2 or PLCD3 or ENSG00000182621 or ENSG00000197943 or PLCXD2.
- 1-phosphatidyl-1D-myo-inositol-5-phosphate + ATP => 1-phosphatidyl-myo-inositol-3,5-bisphosphate + ADP + H+ in the cytosol. HMR_6587 (EC 2.7.1.137), encoded by PIK3C3. PMID 9211928, 9043658, 11493657, 10358929.
- 1-phosphatidyl-1D-myo-inositol-5-phosphate + ATP => ADP + H+ + phosphatidylinositol-3,5-bisphosphate in the cytosol. HMR_8824 (EC 2.7.1.137), encoded by PIK3C3.
- H2O + phosphatidylinositol-3,5-bisphosphate => 1-phosphatidyl-1D-myo-inositol-5-phosphate + Pi in the cytosol. HMR_6591 (EC 3.1.3.-), encoded by MTMR7 or PHPT1 or MTMR1 or MTMR2 or TNS2 or NT5DC3 or FIG4 or NT5C or SGPP1 or CTDSPL2 or PTPRQ or MTMR6 or DUSP11 or PTPDC1 or SGPP2 or MTMR14 or INPPL1 or PMPCA or INPP5F or NT5M or PLPP6 or SACM1L or MDP1. PMID 7556092.
- ATP + phosphatidylinositol-3,5-bisphosphate => ADP + H+ + phosphatidylinositol-3,4,5-trisphosphate in the cytosol. 1-Phosphatidylinositol-4-Phosphate 5-Kinase (EC 2.7.1.68), encoded by PIP5K1A or PIP5K1C. PMID 9211928, 10231032, 11493657, 10358929.
- H2O + phosphatidylinositol-3,4,5-trisphosphate => phosphatidylinositol-4,5-bisphosphate + Pi in the cytosol. HMR_6556 (EC 3.1.3.67), encoded by PTEN.
- ATP + phosphatidylinositol-4,5-bisphosphate => ADP + H+ + phosphatidylinositol-3,4,5-trisphosphate in the cytosol. HMR_6555 (EC 2.7.1.153), encoded by (PIK3CA and PIK3R1) or PIK3CB or PIK3R2 or PIK3R3 or PIK3CD or PIK3R6.
- H2O + phosphatidylinositol-3,4,5-trisphosphate => 1-phosphatidyl-1D-myo-inositol-3,4-bisphosphate + Pi in the cytosol. HMR_6557 (EC 3.1.3.-), encoded by MTMR7 or PHPT1 or MTMR1 or MTMR2 or TNS2 or NT5DC3 or FIG4 or NT5C or SGPP1 or CTDSPL2 or PTPRQ or MTMR6 or DUSP11 or PTPDC1 or SGPP2 or MTMR14 or INPPL1 or PMPCA or INPP5F or NT5M or PLPP6 or SACM1L or MDP1. PMID 7556092.
- 1-phosphatidyl-1D-myo-inositol-3,4-bisphosphate + ATP => ADP + H+ + phosphatidylinositol-3,4,5-trisphosphate in the cytosol. HMR_6592 (EC 2.7.1.68), encoded by PIP5K1A or PIP5K1C. PMID 9211928, 10231032, 11493657, 10358929.
- H2O + phosphatidylinositol-3,4,5-trisphosphate => phosphatidylinositol-3,5-bisphosphate + Pi in the cytosol. Phosphatidylinositol-3, 4, 5-Trisphosphate 3-Phosphatase (EC 3.1.3.67), encoded by PTEN. PMID 7556092.
- H2O + phosphatidylinositol-4,5-bisphosphate => 1,2-diacylglycerol-LD-TAG pool + D-myo-inositol-1,4,5-trisphosphate + H+ in the cytosol. HMR_6559 (EC 3.1.4.11), encoded by PLCB4 or PLCG1 or PLCB2 or PLCB3 or PLCL2 or PLCD3 or ENSG00000182621 or ENSG00000197943 or PLCXD2.
- D-myo-inositol-1,4,5-trisphosphate + H2O => 1D-myo-inositol-1,4-bisphosphate + Pi in the cytosol. HMR_6560 (EC 3.1.3.56), encoded by INPP5A or INPP5K.
- 1D-myo-inositol-1,4-bisphosphate + H2O => 1D-myo-inositol-4-phosphate + Pi in the cytosol. HMR_6561 (EC 3.1.3.57), encoded by INPP1.
- 1D-myo-inositol-4-phosphate + H2O => inositol + Pi in the cytosol. HMR_6562 (EC 3.1.3.25), encoded by BPNT2 or IMPA1 or IMPA2.
- ATP + D-myo-inositol-1,4,5-trisphosphate => 1D-myo-inositol-1,3,4,5-tetrakisphosphate + ADP + H+ in the cytosol. HMR_6563 (EC 2.7.1.127), encoded by ITPKC or ITPKA.
- 1D-myo-inositol-1,3,4,5-tetrakisphosphate + H2O => D-myo-inositol-1,4,5-trisphosphate + Pi in the cytosol. HMR_6564 (EC 3.1.3.62), encoded by MINPP1.
- ATP + D-myo-inositol-1,4,5-trisphosphate => 1D-myo-inositol-1,4,5,6-tetrakisphosphate + ADP + H+ in the cytosol. HMR_6573 (EC 2.7.1.151), encoded by IPMK.
- 1D-myo-inositol-1,4,5,6-tetrakisphosphate + ATP => 1D-myo-inositol-1,3,4,5,6-pentakisphosphate + ADP + H+ in the cytosol. HMR_6574 (EC 2.7.1.151), encoded by IPMK.
- 1D-myo-inositol-1,3,4,5,6-pentakisphosphate + ADP + H+ <=> 1D-myo-inositol-3,4,5,6-tetrakisphosphate + ATP in the cytosol. HMR_6575 (EC 2.7.1.134), encoded by ITPK1.
- 1D-myo-inositol-1,3,4,5,6-pentakisphosphate + ATP => ADP + H+ + myo-inositol-hexakisphosphate in the cytosol. HMR_6576 (EC 2.7.1.158), encoded by IPPK.
- ATP + myo-inositol-hexakisphosphate => 5-pp-inspP5 + ADP in the cytosol. HMR_7652 (EC 2.7.4.21), encoded by IP6K2 or PPIP5K2 or IP6K3 or PPIP5K1 or IP6K1.
- 5-pp-inspP5 + H2O => H+ + myo-inositol-hexakisphosphate + Pi in the cytosol. HMR_7655 (EC 3.6.1.52), encoded by NUDT4 or NUDT3.
- 5-pp-inspP5 + ATP => 1D-myo-inositol-bisdiphosphate-tetrakisphosphate + ADP in the cytosol. HMR_7656 (EC 2.7.4.24), encoded by PPIP5K2 or PPIP5K1.
- 1D-myo-inositol-bisdiphosphate-tetrakisphosphate + 2 H2O => 1D-myo-inositol-1,3,4,5,6-pentakisphosphate + Pi + PPi in the cytosol. HMR_8835 (EC 2.7.4.21), encoded by IP6K2 or PPIP5K2 or IP6K3 or PPIP5K1 or IP6K1.
- 1D-myo-inositol-bisdiphosphate-tetrakisphosphate + H2O => 1D-myo-inositol-1,3,4,5,6-pentakisphosphate + H+ + Pi in the cytosol. Diphosphoinositol-1, 3, 4, 6-Tetrakisphosphate Diphosphohydrolase (EC 3.1.4.3), encoded by IP6K3 or IP6K1. PMID 11502751.
- 1D-myo-inositol-1,3,4,5-tetrakisphosphate + H2O => 1D-myo-inositol-1,3,4-trisphosphate + Pi in the cytosol. HMR_6565 (EC 3.1.3.56, 3.1.3.86), encoded by INPP5A or INPP5K or INPP5D.
- 1D-myo-inositol-1,3,4-trisphosphate + ATP => 1D-myo-inositol-1,3,4,5-tetrakisphosphate + ADP + H+ in the cytosol. HMR_6566 (EC 2.7.1.159), encoded by ITPK1.
- 1D-myo-inositol-1,3,4-trisphosphate + ATP => 1D-myo-inositol-1,3,4,6-tetrakisphosphate + ADP + H+ in the cytosol. HMR_6567 (EC 2.7.1.159), encoded by ITPK1.
- 1D-myo-inositol-1,3,4,6-tetrakisphosphate + ATP => 1D-myo-inositol-1,3,4,5,6-pentakisphosphate + ADP + H+ in the cytosol. HMR_6568 (EC 2.7.1.140), encoded by IPMK.
- 1D-myo-inositol-1,3,4-trisphosphate + H2O => 1D-myo-inositol-3,4-bisphosphate + Pi in the cytosol. HMR_6569 (EC 3.1.3.57), encoded by INPP1.
- 1D-myo-inositol-3,4-bisphosphate + H2O => 1D-myo-inositol-3-phosphate + Pi in the cytosol. HMR_6570 (EC 3.1.3.66), encoded by INPP4A.
- 1D-myo-inositol-1,3,4-trisphosphate + H2O => inositol-1,3-bisphosphate + Pi in the cytosol. HMR_8801, no gene assigned.
- H2O + inositol-1,3-bisphosphate => inositol-1-phosphate + Pi in the cytosol. HMR_8802, encoded by MTM1.
- 1-phosphatidyl-1D-myo-inositol-4-phosphate + H2O => 1,2-diacylglycerol-LD-TAG pool + 1D-myo-inositol-1,4-bisphosphate + H+ in the cytosol. HMR_8822 (EC 3.1.4.11), encoded by PLCB4 or PLCG1 or PLCB2 or PLCB3 or PLCL2 or PLCD3 or ENSG00000182621 or ENSG00000197943 or PLCXD2.
- 1-phosphatidyl-1D-myo-inositol-3-phosphate + ATP => ADP + H+ + phosphatidylinositol-3,5-bisphosphate in the cytosol. HMR_8815 (EC 2.7.1.68), encoded by PIP5K1A or PIP5K1C.
- ATP + PI pool => 1-phosphatidyl-1D-myo-inositol-5-phosphate + ADP in the Golgi apparatus. 1-Phosphatidylinositol-4-Phosphate 5-Kinase (EC 2.7.1.68), encoded by PIP5K1A or PIP5K1C. PMID 9211928, 10231032, 11493657, 10358929.
- 1-phosphatidyl-1D-myo-inositol-5-phosphate + H2O => PI pool + Pi in the Golgi apparatus. Phosphatidylinositol-3, 4, 5-Trisphosphate 3-Phosphatase (EC 3.1.3.67), encoded by PTEN. PMID 7556092, 9367831.
- ATP + PI pool => 1-phosphatidyl-1D-myo-inositol-5-phosphate + ADP in the endoplasmic reticulum. HMR_6581 (EC 2.7.1.68), encoded by PIP5K1A or PIP5K1C. PMID 9211928, 10231032, 11493657, 10358929.
- 1-phosphatidyl-1D-myo-inositol-5-phosphate + H2O => PI pool + Pi in the endoplasmic reticulum. HMR_6585 (EC 3.1.3.67), encoded by PTEN. PMID 7556092, 9367831.
- 1D-myo-inositol-1,3,4,5-tetrakisphosphate + ATP => 1D-myo-inositol-1,3,4,5,6-pentakisphosphate + ADP + H+ in the nucleus. HMR_8799 (EC 2.7.1.151), encoded by IPMK.
- 1D-myo-inositol-1,4,5,6-tetrakisphosphate + ATP => 1D-myo-inositol-1,3,4,5,6-pentakisphosphate + ADP + H+ in the nucleus. HMR_8803 (EC 2.7.1.151), encoded by IPMK.
- ATP + D-myo-inositol-1,4,5-trisphosphate => 1D-myo-inositol-1,4,5,6-tetrakisphosphate + ADP + H+ in the nucleus. HMR_8804 (EC 2.7.1.151), encoded by IPMK.
- ATP + D-myo-inositol-1,4,5-trisphosphate => 1D-myo-inositol-1,3,4,5-tetrakisphosphate + ADP + H+ in the nucleus. HMR_8805 (EC 2.7.1.151), encoded by IPMK.
- H2O + phosphatidylinositol-3,4,5-trisphosphate => phosphatidylinositol-4,5-bisphosphate + Pi in the nucleus. HMR_8807 (EC 3.1.3.67), encoded by PTEN.
- ATP + phosphatidylinositol-4,5-bisphosphate => ADP + H+ + phosphatidylinositol-3,4,5-trisphosphate in the nucleus. HMR_8816, encoded by PIK3CB or PIK3CA or PIK3CD.
- H2O + phosphatidylinositol-3,4,5-trisphosphate => 1-phosphatidyl-1D-myo-inositol-3,4-bisphosphate + Pi in the nucleus. HMR_8808, encoded by INPPL1 or INPP5D.
- 1-phosphatidyl-1D-myo-inositol-3,4-bisphosphate + H2O => 1-phosphatidyl-1D-myo-inositol-4-phosphate + Pi in the nucleus. HMR_8809, encoded by MTM1.
- 1-phosphatidyl-1D-myo-inositol-4-phosphate + ATP => 1-phosphatidyl-1D-myo-inositol-3,4-bisphosphate + ADP + H+ in the nucleus. HMR_8819, encoded by PIK3C2A and PIK3C2B.
- 1-phosphatidyl-1D-myo-inositol-3,4-bisphosphate + H2O => 1-phosphatidyl-1D-myo-inositol-3-phosphate + Pi in the nucleus. HMR_8810, encoded by INPP4A.
- 1-phosphatidyl-1D-myo-inositol-3-phosphate + H2O => PI pool + Pi in the nucleus. HMR_8812, encoded by MTM1.
- ATP + PI pool => 1-phosphatidyl-1D-myo-inositol-3-phosphate + ADP + H+ in the nucleus. HMR_8829, encoded by PIK3C3.
- 1-phosphatidyl-1D-myo-inositol-3-phosphate + ATP => 1-phosphatidyl-1D-myo-inositol-3,4-bisphosphate + ADP + H+ in the nucleus. HMR_8814, encoded by PIP5K1A or PIP5K1C.
- 1-phosphatidyl-1D-myo-inositol-3,4-bisphosphate + ATP => ADP + H+ + phosphatidylinositol-3,4,5-trisphosphate in the nucleus. HMR_8811, encoded by PIP5K1A or PIP5K1C.
- ATP + PI pool => 1-phosphatidyl-1D-myo-inositol-4-phosphate + ADP + H+ in the nucleus. HMR_8830, encoded by PI4K2B or PI4KB or PI4K2A or PI4KA or ENSG00000281028.
- 1-phosphatidyl-1D-myo-inositol-4-phosphate + ATP => ADP + H+ + phosphatidylinositol-4,5-bisphosphate in the nucleus. HMR_8821, encoded by PIP5K1A or PIP5K1C.
- H2O + phosphatidylinositol-4,5-bisphosphate => 1-phosphatidyl-1D-myo-inositol-4-phosphate + Pi in the nucleus. HMR_8817, encoded by SYNJ2 or OCRL or INPP5E or SYNJ1 or INPP5B.
- 1-phosphatidyl-1D-myo-inositol-4-phosphate + H2O => 1,2-diacylglycerol-LD-TAG pool + 1D-myo-inositol-1,4-bisphosphate + H+ in the nucleus. HMR_8823 (EC 3.1.4.11), encoded by ENSG00000182621.
- H2O + phosphatidylinositol-4,5-bisphosphate => 1,2-diacylglycerol-LD-TAG pool + D-myo-inositol-1,4,5-trisphosphate + H+ in the nucleus. HMR_8818 (EC 3.1.4.11), encoded by PLCB4 or PLCG1 or PLCB2 or PLCB3 or PLCD3 or ENSG00000182621 or ENSG00000197943.
- ATP + PI pool => 1-phosphatidyl-1D-myo-inositol-5-phosphate + ADP in the nucleus. HMR_8831, encoded by PIP5K1A or PIP5K1C.
- 1-phosphatidyl-1D-myo-inositol-5-phosphate + ATP => ADP + phosphatidylinositol-4,5-bisphosphate in the nucleus. HMR_8826, encoded by PIP4K2A or PIP4K2C or PIP4K2B.
- H2O + PI pool => 1,2-diacylglycerol-LD-TAG pool + H+ + inositol-1-phosphate in the nucleus. HMR_8833 (EC 3.1.4.11), encoded by ENSG00000182621.